One subsystem of Lactobacillus plantarum strain Nizo3892 (Tjmoutinho/Lactobacillus), a genome-scale metabolic model of Lactiplantibacillus plantarum: 8 reactions and 8 genes.
The model file names no subsystems; reactions are grouped by the subsystem or pathway that their identifiers have in BiGG, VMH, KEGG or MetaCyc, so a group may be only a fragment of its pathway.

- NAD + Glycerate <-> NADH + H+ + Tartronate semialdehyde in the cytosol. (R)-Glycerate:NAD+ oxidoreductase (EC 1.1.1.60), encoded by 1590_._225_._peg_._1808 or 1590_._225_._peg_._1808.
- NADP + Glycerate <-> NADPH + H+ + Tartronate semialdehyde in the cytosol. (R)-Glycerate:NADP+ oxidoreductase (EC 1.1.1.60), encoded by 1590_._225_._peg_._1808 or 1590_._225_._peg_._1808.
- Tartrate -> H2O + Oxaloacetate in the cytosol. (R,R)-tartrate hydro-lyase (oxaloacetate-forming) (EC 4.2.1.32), encoded by 1590_._225_._peg_._3231 or 1590_._225_._peg_._3230.
- NADP + Glycolate <-> NADPH + Glyoxalate + H+ in the cytosol. Glycolate:NADP+ oxidoreductase (EC 1.1.1.26, 1.1.1.79), encoded by 1590_._225_._peg_._2532 and 1590_._225_._peg_._2532.
- NAD + Glycolate <-> NADH + Glyoxalate + H+ in the cytosol. Glycolate:NAD+ oxidoreductase (EC 1.1.1.26, 1.1.1.29, 1.1.99.14), encoded by (1590_._225_._peg_._2532 and 1590_._225_._peg_._2532) or 1590_._225_._peg_._2532.
- 4-Hydroxy-2-oxoglutarate <-> Pyruvate + Glyoxalate in the cytosol. 4-hydroxy-2-oxoglutarate glyoxylate-lyase (pyruvate-forming) (EC 4.1.3.16, 4.1.3.42), encoded by (1590_._225_._peg_._2604 and 1590_._225_._peg_._2604) or 1590_._225_._peg_._2604.
- NAD + Glycine + Tetrahydrofolate <-> NADH + CO2 + NH3 + 5-10-Methylenetetrahydrofolate in the cytosol. glycine synthase (EC 1.4.4.2, 1.8.1.4, 2.1.2.10), encoded by 1590_._225_._peg_._1669.
- H+ + Hydroxypyruvate <-> CO2 + Glycolaldehyde in the cytosol. hydroxypyruvate carboxy-lyase (glycolaldehyde-forming) (EC 4.1.1.40), encoded by 1590_._225_._peg_._2230 or 1590_._225_._peg_._2462.

Subsystem: Glyoxylate and dicarboxylate metabolism